525284.18 (emmamglass/bacterialvaginosis_interactions): Glyoxylate and dicarboxylate metabolism
Organism: Gardnerella vaginalis ATCC 14019
3 reactions and 4 genes.
The model file names no subsystems; reactions are grouped by the subsystem or pathway that their identifiers have in BiGG, VMH, KEGG or MetaCyc, so a group may be only a fragment of its pathway.
The model names genes by KEGG entries, such as hae:halTADL_3051. These are probably homologs, not this organism's own genes.

reaction | equation | compartment | EC | gene rule | PMID
rxn32194_c: Formyltetrahydrofolate Hydrolase | 10-Formyltetrahydrofolate + H2O <-> Formate + Tetrahydrofolate + H+ | cytosol | 3.5.1.10 | hae:halTADL_3051 | -
rxn01305_c: 1,2-Ethanediol:Nad+ Oxidoreductase | 1,2-Ethanediol + NAD <-> NADH + H+ + Glycolaldehyde | cytosol | 1.1.1.77 | gvh:HMPREF9231_0868 | -
rxn35247_c: Phosphoglycolate Phosphatase, Glyoxysomal | 2-Phosphoglycolate + H2O -> Glycolate + Phosphate | cytosol | 3.1.3.18 | gvg:HMPREF0421_20820 or cgy:CGLY_10085 | -

Genes: hae:halTADL_3051, gvh:HMPREF9231_0868, gvg:HMPREF0421_20820, cgy:CGLY_10085